One subsystem of AGORA2 Escherichia coli O103H25 str NIPH 11060424, a genome-scale metabolic model of Escherichia coli O103H25 str NIPH 11060424, version 2.01: 1142 reactions (part 5 of 6).

- 3-(n-Morpholino)Propanesulfonic Acid [extracellular space] <-> 3-(n-Morpholino)Propanesulfonic Acid [periplasm]. 3-(n-Morpholino)Propanesulfonic Acid diffusion extracellular to periplasm, no gene assigned.
- ATP [cytosol] + H2O [cytosol] + 3-(n-Morpholino)Propanesulfonic Acid [periplasm] -> ADP [cytosol] + H+ [cytosol] + 3-(n-Morpholino)Propanesulfonic Acid [cytosol] + phosphate [cytosol]. MOPS transport via ABC system, periplasmatic, no gene assigned.
- Menaquinone 7 [cytosol] -> Menaquinone 7 [periplasm]. Menaquinone 7 secretion, periplasmatic, no gene assigned.
- Menaquinone 7 [extracellular space] <-> Menaquinone 7 [periplasm]. Menaquinone 7 diffusion extracellular to periplasm, no gene assigned.
- Morphine 3-Glucuronide [extracellular space] <-> Morphine 3-Glucuronide [periplasm]. Morphine 3-Glucuronide diffusion extracellular to periplasm, no gene assigned.
- H+ [periplasm] + Morphine 3-Glucuronide [periplasm] -> H+ [cytosol] + Morphine 3-Glucuronide [cytosol]. Glucuronate transport in via proton symport Morphine 3-Glucuronide, periplasmatic, no gene assigned.
- Morphine 6-Glucuronide [extracellular space] <-> Morphine 6-Glucuronide [periplasm]. Morphine 6-Glucuronide diffusion extracellular to periplasm, no gene assigned.
- H+ [periplasm] + Morphine 6-Glucuronide [periplasm] -> H+ [cytosol] + Morphine 6-Glucuronide [cytosol]. Glucuronate transport in via proton symport Morphine 6-Glucuronide, periplasmatic, no gene assigned.
- Morphine [cytosol] -> Morphine [periplasm]. beta-glucuronidase reaction product export Morphine, periplasmatic, no gene assigned.
- Morphine [extracellular space] <-> Morphine [periplasm]. Morphine diffusion extracellular to periplasm, no gene assigned.
- methanesulfonate [extracellular space] <-> methanesulfonate [periplasm]. methanesulfonate diffusion extracellular to periplasm, no gene assigned.
- ATP [cytosol] + H2O [cytosol] + methanesulfonate [periplasm] -> ADP [cytosol] + H+ [cytosol] + methanesulfonate [cytosol] + phosphate [cytosol]. methanesulfonate transport via ABC system (periplasm), periplasmatic, no gene assigned.
- 5-Methyltetrahydrofolate [cytosol] -> 5-Methyltetrahydrofolate [periplasm]. Transport of Thf, Extracellular , periplasmatic, no gene assigned.
- Metronidazole Beta-D-Glucuronide [extracellular space] <-> Metronidazole Beta-D-Glucuronide [periplasm]. Metronidazole Beta-D-Glucuronide diffusion extracellular to periplasm, no gene assigned.
- H+ [periplasm] + Metronidazole Beta-D-Glucuronide [periplasm] -> H+ [cytosol] + Metronidazole Beta-D-Glucuronide [cytosol]. Glucuronate transport in via proton symport Metronidazole Beta-D-Glucuronide, periplasmatic, no gene assigned.
- Metronidazole [cytosol] -> Metronidazole [periplasm]. beta-glucuronidase reaction product export Metronidazole, periplasmatic, no gene assigned.
- Metronidazole [extracellular space] <-> Metronidazole [periplasm]. Metronidazole diffusion extracellular to periplasm, no gene assigned.
- Sodium [extracellular space] <-> Sodium [periplasm]. Sodium diffusion extracellular to periplasm, no gene assigned.
- H+ [cytosol] + Nicotinate [cytosol] <-> H+ [periplasm] + Nicotinate [periplasm]. Nicotinic acid transport by proton symport reversible, periplasmatic, no gene assigned.
- Nicotinate [extracellular space] <-> Nicotinate [periplasm]. Nicotinate diffusion extracellular to periplasm, no gene assigned.
- H+ [periplasm] + Sodium [cytosol] <-> H+ [cytosol] + Sodium [periplasm]. Sodium Proton Antiporter (H:Na Is 1:1), periplasmatic, no gene assigned.
- H+ [cytosol] + Nicotinamide [cytosol] <-> H+ [periplasm] + Nicotinamide [periplasm]. Nicotinamide transport by proton symport reversible, periplasmatic, no gene assigned.
- Nicotinamide [extracellular space] <-> Nicotinamide [periplasm]. Nicotinamide diffusion extracellular to periplasm, no gene assigned.
- Nitrosochloramphenicol [extracellular space] <-> Nitrosochloramphenicol [periplasm]. Nitrosochloramphenicol diffusion extracellular to periplasm, no gene assigned.
- Ammonium [periplasm] <-> Ammonium [cytosol]. Transport of Ammonium ion, periplasmatic, no gene assigned.
- Ammonium [extracellular space] <-> Ammonium [periplasm]. Ammonium diffusion extracellular to periplasm, no gene assigned.
- NMN [extracellular space] <-> NMN [periplasm]. NMN diffusion extracellular to periplasm, no gene assigned.
- NMN [periplasm] -> NMN [cytosol]. NMN permease, periplasmatic, no gene assigned.
- Nitrite [extracellular space] <-> Nitrite [periplasm]. Nitrite diffusion extracellular to periplasm, no gene assigned.
- H+ [periplasm] + Nitrite [periplasm] -> H+ [cytosol] + Nitrite [cytosol]. nitrite transport in via proton symport, irreversible, periplasmatic, no gene assigned.
- Nitrite [cytosol] + Nitrate [periplasm] -> Nitrite [periplasm] + Nitrate [cytosol]. nitrate transport in via nitrite antiport, periplasmatic, no gene assigned.
- Nitrate [extracellular space] <-> Nitrate [periplasm]. Nitrate diffusion extracellular to periplasm, no gene assigned.
- ATP [cytosol] + H2O [cytosol] + Nitrate [periplasm] -> ADP [cytosol] + H+ [cytosol] + Nitrate [cytosol] + phosphate [cytosol]. nitrate transport via ABC system, periplasmatic (EC 3.6.3.26), no gene assigned.
- H+ [periplasm] + Nitrate [periplasm] -> H+ [cytosol] + Nitrate [cytosol]. nitrate transport in via proton symport, periplasmatic, no gene assigned.
- Nisoldipine (M5) Glucuronide [extracellular space] <-> Nisoldipine (M5) Glucuronide [periplasm]. Nisoldipine (M5) Glucuronide diffusion extracellular to periplasm, no gene assigned.
- H+ [periplasm] + Nisoldipine (M5) Glucuronide [periplasm] -> H+ [cytosol] + Nisoldipine (M5) Glucuronide [cytosol]. Glucuronate transport in via proton symport Nisoldipine (M5) Glucuronide, periplasmatic, no gene assigned.
- Nisoldipine (M5) [cytosol] -> Nisoldipine (M5) [periplasm]. beta-glucuronidase reaction product export Nisoldipine (M5), periplasmatic, no gene assigned.
- Nisoldipine (M5) [extracellular space] <-> Nisoldipine (M5) [periplasm]. Nisoldipine (M5) diffusion extracellular to periplasm, no gene assigned.
- Norverapamil Glucuronide [extracellular space] <-> Norverapamil Glucuronide [periplasm]. Norverapamil Glucuronide diffusion extracellular to periplasm, no gene assigned.
- H+ [periplasm] + Norverapamil Glucuronide [periplasm] -> H+ [cytosol] + Norverapamil Glucuronide [cytosol]. Glucuronate transport in via proton symport Norverapamil Glucuronide, periplasmatic, no gene assigned.
- Norverapamil [extracellular space] <-> Norverapamil [periplasm]. Norverapamil diffusion extracellular to periplasm, no gene assigned.
- Nitrazepam, Benzalin, Neozepam [extracellular space] <-> Nitrazepam, Benzalin, Neozepam [periplasm]. Nitrazepam, Benzalin, Neozepam diffusion extracellular to periplasm, no gene assigned.
- N-Hydroxylated Phenacetin Glucuronide [extracellular space] <-> N-Hydroxylated Phenacetin Glucuronide [periplasm]. N-Hydroxylated Phenacetin Glucuronide diffusion extracellular to periplasm, no gene assigned.
- N-Hydroxylated Phenacetin Glucuronide [periplasm] + H+ [periplasm] -> N-Hydroxylated Phenacetin Glucuronide [cytosol] + H+ [cytosol]. Glucuronate transport in via proton symport N-Hydroxylated Phenacetin Glucuronide, periplasmatic, no gene assigned.
- N-Hydroxylated Phenacetin [cytosol] -> N-Hydroxylated Phenacetin [periplasm]. beta-glucuronidase reaction product export N-Hydroxylated Phenacetin, periplasmatic, no gene assigned.
- N-Hydroxylated Phenacetin [extracellular space] <-> N-Hydroxylated Phenacetin [periplasm]. N-Hydroxylated Phenacetin diffusion extracellular to periplasm, no gene assigned.
- O2 [periplasm] -> O2 [cytosol]. O2 transport in via diffusion, periplasmatic, no gene assigned.
- O2 [extracellular space] <-> O2 [periplasm]. O2 diffusion extracellular to periplasm, no gene assigned.
- octadecanoate (n-C18:0) [extracellular space] <-> octadecanoate (n-C18:0) [periplasm]. octadecanoate (n-C18:0) diffusion extracellular to periplasm, no gene assigned.
- H+ [periplasm] + octadecanoate (n-C18:0) [periplasm] -> H+ [cytosol] + octadecanoate (n-C18:0) [cytosol]. Octadecanoate transport via proton symport, periplasmatic, no gene assigned.
- O-Desmethylepigalantamine Glucuronide [extracellular space] <-> O-Desmethylepigalantamine Glucuronide [periplasm]. O-Desmethylepigalantamine Glucuronide diffusion extracellular to periplasm, no gene assigned.
- H+ [periplasm] + O-Desmethylepigalantamine Glucuronide [periplasm] -> H+ [cytosol] + O-Desmethylepigalantamine Glucuronide [cytosol]. Glucuronate transport in via proton symport O-Desmethylepigalantamine Glucuronide, periplasmatic, no gene assigned.
- O-Desmethylepigalantamine [cytosol] -> O-Desmethylepigalantamine [periplasm]. beta-glucuronidase reaction product export O-Desmethylepigalantamine, periplasmatic, no gene assigned.
- O-Desmethylepigalantamine [extracellular space] <-> O-Desmethylepigalantamine [periplasm]. O-Desmethylepigalantamine diffusion extracellular to periplasm, no gene assigned.
- O-Desmethylgalantamine Glucuronide [extracellular space] <-> O-Desmethylgalantamine Glucuronide [periplasm]. O-Desmethylgalantamine Glucuronide diffusion extracellular to periplasm, no gene assigned.
- H+ [periplasm] + O-Desmethylgalantamine Glucuronide [periplasm] -> H+ [cytosol] + O-Desmethylgalantamine Glucuronide [cytosol]. Glucuronate transport in via proton symport O-Desmethylgalantamine Glucuronide, periplasmatic, no gene assigned.
- O-Desmethylgalantamine [cytosol] -> O-Desmethylgalantamine [periplasm]. beta-glucuronidase reaction product export O-Desmethylgalantamine, periplasmatic, no gene assigned.
- O-Desmethylgalantamine [extracellular space] <-> O-Desmethylgalantamine [periplasm]. O-Desmethylgalantamine diffusion extracellular to periplasm, no gene assigned.
- Etravarine Monohydroxylated Glucuronide (M7) [extracellular space] <-> Etravarine Monohydroxylated Glucuronide (M7) [periplasm]. Etravarine Monohydroxylated Glucuronide (M7) diffusion extracellular to periplasm, no gene assigned.
- H+ [periplasm] + Etravarine Monohydroxylated Glucuronide (M7) [periplasm] -> H+ [cytosol] + Etravarine Monohydroxylated Glucuronide (M7) [cytosol]. Glucuronate transport in via proton symport Etravarine Monohydroxylated Glucuronide (M7), periplasmatic, no gene assigned.
- Etravarine Monohydroxylated (M1, M2, M3) [cytosol] -> Etravarine Monohydroxylated (M1, M2, M3) [periplasm]. beta-glucuronidase reaction product export Etravarine Monohydroxylated (M1  M2  M3), periplasmatic, no gene assigned.
- Etravarine Monohydroxylated (M1, M2, M3) [extracellular space] <-> Etravarine Monohydroxylated (M1, M2, M3) [periplasm]. Etravarine Monohydroxylated (M1, M2, M3) diffusion extracellular to periplasm, no gene assigned.
- Phenobarbital O-Glucuronide [extracellular space] <-> Phenobarbital O-Glucuronide [periplasm]. Phenobarbital O-Glucuronide diffusion extracellular to periplasm, no gene assigned.
- H+ [periplasm] + Phenobarbital O-Glucuronide [periplasm] -> H+ [cytosol] + Phenobarbital O-Glucuronide [cytosol]. Glucuronate transport in via proton symport Phenobarbital O-Glucuronide, periplasmatic, no gene assigned.
- P-Hydroxyphenobarbital [cytosol] -> P-Hydroxyphenobarbital [periplasm]. beta-glucuronidase reaction product export P-Hydroxyphenobarbital, periplasmatic, no gene assigned.
- P-Hydroxyphenobarbital [extracellular space] <-> P-Hydroxyphenobarbital [periplasm]. P-Hydroxyphenobarbital diffusion extracellular to periplasm, no gene assigned.
- oxalate(2-) [cytosol] -> oxalate(2-) [periplasm]. Oxalate secretion by diffusion, periplasmatic, no gene assigned.
- oxalate(2-) [extracellular space] <-> oxalate(2-) [periplasm]. oxalate(2-) diffusion extracellular to periplasm, no gene assigned.
- phenylacetate [extracellular space] <-> phenylacetate [periplasm]. phenylacetate diffusion extracellular to periplasm, no gene assigned.
- H+ [periplasm] + phenylacetate [periplasm] <-> H+ [cytosol] + phenylacetate [cytosol]. phenylacetate transport in via proton symporter, periplasmatic, no gene assigned.
- Lead [extracellular space] <-> Lead [periplasm]. Lead diffusion extracellular to periplasm, no gene assigned.
- ATP [cytosol] + H2O [cytosol] + Lead [cytosol] -> ADP [cytosol] + H+ [cytosol] + Lead [periplasm] + phosphate [cytosol]. Lead (Pb+2) ABC transporter, periplasmatic, no gene assigned.
- p-Cresol [extracellular space] <-> p-Cresol [periplasm]. p-Cresol diffusion extracellular to periplasm, no gene assigned.
- H+ [periplasm] + p-Cresol [periplasm] <-> H+ [cytosol] + p-Cresol [cytosol]. p-cresol transport via proton symport, periplasmatic, no gene assigned.
- Protoheme [extracellular space] <-> Protoheme [periplasm]. Protoheme diffusion extracellular to periplasm, no gene assigned.
- ATP [cytosol] + H2O [cytosol] + Protoheme [periplasm] -> ADP [cytosol] + H+ [cytosol] + Protoheme [cytosol] + phosphate [cytosol]. Heme transport via ABC system, periplasmatic, no gene assigned.
- L-phenylalanine [extracellular space] <-> L-phenylalanine [periplasm]. L-phenylalanine diffusion extracellular to periplasm, no gene assigned.
- H+ [periplasm] + L-phenylalanine [periplasm] -> H+ [cytosol] + L-phenylalanine [cytosol]. L-phenylalanine transport via proton symport, periplasmatic, no gene assigned.
- L-phenylalanine [periplasm] <-> L-phenylalanine [cytosol]. Transport of L-Phenylalanine  via Diffusion, periplasmatic, no gene assigned.
- 3-(3-Hydroxyphenyl)Propionate Glucuronide [extracellular space] <-> 3-(3-Hydroxyphenyl)Propionate Glucuronide [periplasm]. 3-(3-Hydroxyphenyl)Propionate Glucuronide diffusion extracellular to periplasm, no gene assigned.
- H+ [periplasm] + 3-(3-Hydroxyphenyl)Propionate Glucuronide [periplasm] -> H+ [cytosol] + 3-(3-Hydroxyphenyl)Propionate Glucuronide [cytosol]. Glucuronate transport in via proton symport 3-(3-Hydroxyphenyl)Propionate Glucuronide, periplasmatic, no gene assigned.
- p-hydroxyphenylpropionic acid [cytosol] -> p-hydroxyphenylpropionic acid [periplasm]. beta-glucuronidase reaction product export 3-(3-hydroxyphenyl)propionate, periplasmatic, no gene assigned.
- p-hydroxyphenylpropionic acid [extracellular space] <-> p-hydroxyphenylpropionic acid [periplasm]. p-hydroxyphenylpropionic acid diffusion extracellular to periplasm, no gene assigned.
- Phenacetin Glucuronide [extracellular space] <-> Phenacetin Glucuronide [periplasm]. Phenacetin Glucuronide diffusion extracellular to periplasm, no gene assigned.
- H+ [periplasm] + Phenacetin Glucuronide [periplasm] -> H+ [cytosol] + Phenacetin Glucuronide [cytosol]. Glucuronate transport in via proton symport Phenacetin Glucuronide, periplasmatic, no gene assigned.
- Pimelate [extracellular space] <-> Pimelate [periplasm]. Pimelate diffusion extracellular to periplasm, no gene assigned.
- Pimelate [periplasm] <-> Pimelate [cytosol]. pimelate transport via diffusion, reversible, periplasmatic, no gene assigned.
- ATP [cytosol] + H2O [cytosol] + phosphate [periplasm] -> ADP [cytosol] + H+ [cytosol] + 2 phosphate [cytosol]. phosphate transport via ABC system, periplasmatic, no gene assigned.
- H+ [periplasm] + phosphate [periplasm] -> H+ [cytosol] + phosphate [cytosol]. PIt6b irreversible, periplasmatic, no gene assigned.
- 3 Sodium [periplasm] + phosphate [periplasm] -> 3 Sodium [cytosol] + phosphate [cytosol]. PIt7ir, periplasmatic, no gene assigned.
- phosphate [extracellular space] <-> phosphate [periplasm]. hydrogenphosphate diffusion extracellular to periplasm, no gene assigned.
- (R)-Pantothenate [extracellular space] <-> (R)-Pantothenate [periplasm]. (R)-Pantothenate diffusion extracellular to periplasm, no gene assigned.
- Sodium [periplasm] + (R)-Pantothenate [periplasm] -> Sodium [cytosol] + (R)-Pantothenate [cytosol]. Pantothenate sodium symporter, periplasmatic, no gene assigned.
- H+ [cytosol] + Propionate [cytosol] <-> H+ [periplasm] + Propionate [periplasm]. Propionate transport via proton symport reversible, periplasmatic, no gene assigned.
- Propionate [extracellular space] <-> Propionate [periplasm]. propionate diffusion extracellular to periplasm, no gene assigned.
- Diphosphate [cytosol] -> Diphosphate [periplasm]. Diphosphate exporter, periplasmatic, no gene assigned.
- Diphosphate [extracellular space] <-> Diphosphate [periplasm]. Diphosphate diffusion extracellular to periplasm, no gene assigned.
- Phenylpropanoate [extracellular space] <-> Phenylpropanoate [periplasm]. Phenylpropanoate diffusion extracellular to periplasm, no gene assigned.
- H+ [periplasm] + Phenylpropanoate [periplasm] <-> H+ [cytosol] + Phenylpropanoate [cytosol]. 3-phenylpropionate transport via proton symport, reversible, periplasmatic, no gene assigned.
- Probenecid Acyl Beta-D-Glucuronide [extracellular space] <-> Probenecid Acyl Beta-D-Glucuronide [periplasm]. Probenecid Acyl Beta-D-Glucuronide diffusion extracellular to periplasm, no gene assigned.
- H+ [periplasm] + Probenecid Acyl Beta-D-Glucuronide [periplasm] -> H+ [cytosol] + Probenecid Acyl Beta-D-Glucuronide [cytosol]. Glucuronate transport in via proton symport Probenecid Acyl Beta-D-Glucuronide, periplasmatic, no gene assigned.
- Probenecid [cytosol] -> Probenecid [periplasm]. beta-glucuronidase reaction product export Probenecid, periplasmatic, no gene assigned.
- Probenecid [extracellular space] <-> Probenecid [periplasm]. Probenecid diffusion extracellular to periplasm, no gene assigned.
- Prontosil Glucuronide [extracellular space] <-> Prontosil Glucuronide [periplasm]. Prontosil Glucuronide diffusion extracellular to periplasm, no gene assigned.
- H+ [periplasm] + Prontosil Glucuronide [periplasm] -> H+ [cytosol] + Prontosil Glucuronide [cytosol]. Glucuronate transport in via proton symport Prontosil Glucuronide, periplasmatic, no gene assigned.
- Prontosil [cytosol] -> Prontosil [periplasm]. beta-glucuronidase reaction product export Prontosil, periplasmatic, no gene assigned.
- Prontosil [extracellular space] <-> Prontosil [periplasm]. Prontosil diffusion extracellular to periplasm, no gene assigned.
- Propranolol Glucuronide [extracellular space] <-> Propranolol Glucuronide [periplasm]. Propranolol Glucuronide diffusion extracellular to periplasm, no gene assigned.
- H+ [periplasm] + Propranolol Glucuronide [periplasm] -> H+ [cytosol] + Propranolol Glucuronide [cytosol]. Glucuronate transport in via proton symport Propranolol Glucuronide, periplasmatic, no gene assigned.
- Propranolol [cytosol] -> Propranolol [periplasm]. beta-glucuronidase reaction product export Propranolol, periplasmatic, no gene assigned.
- Propranolol [extracellular space] <-> Propranolol [periplasm]. Propranolol diffusion extracellular to periplasm, no gene assigned.
- L-proline [extracellular space] <-> L-proline [periplasm]. L-proline diffusion extracellular to periplasm, no gene assigned.
- L-proline [periplasm] <-> L-proline [cytosol]. Transport of Proline via Pat4, periplasmatic, no gene assigned.
- ATP [cytosol] + H2O [cytosol] + L-proline [periplasm] -> ADP [cytosol] + H+ [cytosol] + phosphate [cytosol] + L-proline [cytosol]. L-proline transport via ABC system, periplasmatic, no gene assigned.
- H+ [periplasm] + L-proline [periplasm] -> H+ [cytosol] + L-proline [cytosol]. L proline transport in via proton symport, periplasmatic, no gene assigned.
- Sodium [periplasm] + L-proline [periplasm] -> Sodium [cytosol] + L-proline [cytosol]. Na+/Proline-L Symporter, periplasmatic, no gene assigned.
- Paroxetine Mii Glucuronide [extracellular space] <-> Paroxetine Mii Glucuronide [periplasm]. Paroxetine Mii Glucuronide diffusion extracellular to periplasm, no gene assigned.
- H+ [periplasm] + Paroxetine Mii Glucuronide [periplasm] -> H+ [cytosol] + Paroxetine Mii Glucuronide [cytosol]. Glucuronate transport in via proton symport Paroxetine Mii Glucuronide, periplasmatic, no gene assigned.
- Paroxetine Mii [cytosol] -> Paroxetine Mii [periplasm]. beta-glucuronidase reaction product export Paroxetine Mii, periplasmatic, no gene assigned.
- Paroxetine Mii [extracellular space] <-> Paroxetine Mii [periplasm]. Paroxetine Mii diffusion extracellular to periplasm, no gene assigned.
- Paroxetine Mi Glucuronide [extracellular space] <-> Paroxetine Mi Glucuronide [periplasm]. Paroxetine Mi Glucuronide diffusion extracellular to periplasm, no gene assigned.
- H+ [periplasm] + Paroxetine Mi Glucuronide [periplasm] -> H+ [cytosol] + Paroxetine Mi Glucuronide [cytosol]. Glucuronate transport in via proton symport Paroxetine Mi Glucuronide, periplasmatic, no gene assigned.
- Paroxetine Mi [cytosol] -> Paroxetine Mi [periplasm]. beta-glucuronidase reaction product export Paroxetine Mi, periplasmatic, no gene assigned.
- Paroxetine Mi [extracellular space] <-> Paroxetine Mi [periplasm]. Paroxetine Mi diffusion extracellular to periplasm, no gene assigned.
- pitavastatin-glucuronide [extracellular space] <-> pitavastatin-glucuronide [periplasm]. pitavastatin-glucuronide diffusion extracellular to periplasm, no gene assigned.
- H+ [periplasm] + pitavastatin-glucuronide [periplasm] -> H+ [cytosol] + pitavastatin-glucuronide [cytosol]. Glucuronate transport in via proton symport pitavastatin-glucuronide, periplasmatic, no gene assigned.
- pitavastatin [cytosol] -> pitavastatin [periplasm]. beta-glucuronidase reaction product export pitavastatin, periplasmatic, no gene assigned.
- pitavastatin [extracellular space] <-> pitavastatin [periplasm]. pitavastatin diffusion extracellular to periplasm, no gene assigned.
- pravastatin glucuronide [extracellular space] <-> pravastatin glucuronide [periplasm]. pravastatin glucuronide diffusion extracellular to periplasm, no gene assigned.
- H+ [periplasm] + pravastatin glucuronide [periplasm] -> H+ [cytosol] + pravastatin glucuronide [cytosol]. Glucuronate transport in via proton symport pravastatin glucuronide, periplasmatic, no gene assigned.
- pravastatin [cytosol] -> pravastatin [periplasm]. beta-glucuronidase reaction product export pravastatin, periplasmatic, no gene assigned.
- pravastatin [extracellular space] <-> pravastatin [periplasm]. pravastatin diffusion extracellular to periplasm, no gene assigned.
- Pyridoxamine [extracellular space] <-> Pyridoxamine [periplasm]. Pyridoxamine diffusion extracellular to periplasm, no gene assigned.
- ATP [cytosol] + H2O [cytosol] + Pyridoxamine [periplasm] -> ADP [cytosol] + H+ [cytosol] + phosphate [cytosol] + Pyridoxamine [cytosol]. Pyridoxamine transport via ECF transporter, periplasmatic, no gene assigned.
- Pyridoxine [extracellular space] <-> Pyridoxine [periplasm]. Pyridoxine diffusion extracellular to periplasm, no gene assigned.
- ATP [cytosol] + H2O [cytosol] + Pyridoxine [periplasm] -> ADP [cytosol] + H+ [cytosol] + phosphate [cytosol] + Pyridoxine [cytosol]. Pyridoxine transport via ECF transporter, periplasmatic, no gene assigned.
- Pyridoxal [extracellular space] <-> Pyridoxal [periplasm]. Pyridoxal diffusion extracellular to periplasm, no gene assigned.
- ATP [cytosol] + H2O [cytosol] + Pyridoxal [periplasm] -> ADP [cytosol] + H+ [cytosol] + phosphate [cytosol] + Pyridoxal [cytosol]. Pyridoxal transport via ECF transporter, periplasmatic, no gene assigned.
- Lactam N-Glucuronide Of R406 [extracellular space] <-> Lactam N-Glucuronide Of R406 [periplasm]. Lactam N-Glucuronide Of R406 diffusion extracellular to periplasm, no gene assigned.
- H+ [periplasm] + Lactam N-Glucuronide Of R406 [periplasm] -> H+ [cytosol] + Lactam N-Glucuronide Of R406 [cytosol]. Glucuronate transport in via proton symport Lactam N-Glucuronide Of R406, periplasmatic, no gene assigned.
- R406 [cytosol] -> R406 [periplasm]. beta-glucuronidase reaction product export R406, periplasmatic, no gene assigned.
- R406 [extracellular space] <-> R406 [periplasm]. R406 diffusion extracellular to periplasm, no gene assigned.
- Glucuronide R529 [extracellular space] <-> Glucuronide R529 [periplasm]. Glucuronide R529 diffusion extracellular to periplasm, no gene assigned.
- H+ [periplasm] + Glucuronide R529 [periplasm] -> H+ [cytosol] + Glucuronide R529 [cytosol]. Glucuronate transport in via proton symport Glucuronide R529, periplasmatic, no gene assigned.
- R529 [cytosol] -> R529 [periplasm]. beta-glucuronidase reaction product export R529, periplasmatic, no gene assigned.
- R529 [extracellular space] <-> R529 [periplasm]. R529 diffusion extracellular to periplasm, no gene assigned.
- R788 (Fostamatinib) [extracellular space] <-> R788 (Fostamatinib) [periplasm]. R788 (Fostamatinib) diffusion extracellular to periplasm, no gene assigned.
- regorafenib-N-ß-glucuronide [extracellular space] <-> regorafenib-N-ß-glucuronide [periplasm]. regorafenib-N-?î?Ö-glucuronide diffusion extracellular to periplasm, no gene assigned.
- H+ [periplasm] + regorafenib-N-ß-glucuronide [periplasm] -> H+ [cytosol] + regorafenib-N-ß-glucuronide [cytosol]. Glucuronate transport in via proton symport regorafenib-glucuronide, periplasmatic, no gene assigned.
- Regorafenib [cytosol] -> Regorafenib [periplasm]. beta-glucuronidase reaction product export regorafenib, periplasmatic, no gene assigned.
- Regorafenib [extracellular space] <-> Regorafenib [periplasm]. Regorafenib diffusion extracellular to periplasm, no gene assigned.
- Repaglinide Acyl-Beta-D-Glucuronide [extracellular space] <-> Repaglinide Acyl-Beta-D-Glucuronide [periplasm]. Repaglinide Acyl-Beta-D-Glucuronide diffusion extracellular to periplasm, no gene assigned.
- H+ [periplasm] + Repaglinide Acyl-Beta-D-Glucuronide [periplasm] -> H+ [cytosol] + Repaglinide Acyl-Beta-D-Glucuronide [cytosol]. Glucuronate transport in via proton symport Repaglinide Acyl-Beta-D-Glucuronide, periplasmatic, no gene assigned.
- Repaglinide [cytosol] -> Repaglinide [periplasm]. beta-glucuronidase reaction product export Repaglinide, periplasmatic, no gene assigned.
- Repaglinide [extracellular space] <-> Repaglinide [periplasm]. Repaglinide diffusion extracellular to periplasm, no gene assigned.
- Riboflavin [extracellular space] <-> Riboflavin [periplasm]. Riboflavin diffusion extracellular to periplasm, no gene assigned.
- H+ [periplasm] + Riboflavin [periplasm] <-> H+ [cytosol] + Riboflavin [cytosol]. riboflavin transport in via proton symport reversible, periplasmatic, no gene assigned.
- D-ribose [extracellular space] <-> D-ribose [periplasm]. D-ribose diffusion extracellular to periplasm, no gene assigned.
- ATP [cytosol] + H2O [cytosol] + D-ribose [periplasm] -> ADP [cytosol] + H+ [cytosol] + phosphate [cytosol] + D-ribose [cytosol]. D-ribose transport via ABC system, periplasmatic (EC 3.6.3.17), no gene assigned.
- ATP [cytosol] + H2O [cytosol] + D-ribose [cytosol] -> ADP [cytosol] + H+ [cytosol] + phosphate [cytosol] + D-ribose [periplasm]. D-ribose transport out via ABC system, periplasmatic, no gene assigned.
- SKF 104557 Carbamyl Glucuronide [extracellular space] <-> SKF 104557 Carbamyl Glucuronide [periplasm]. SKF 104557 Carbamyl Glucuronide diffusion extracellular to periplasm, no gene assigned.
- H+ [periplasm] + SKF 104557 Carbamyl Glucuronide [periplasm] -> H+ [cytosol] + SKF 104557 Carbamyl Glucuronide [cytosol]. Glucuronate transport in via proton symport SKF 104557 Carbamyl Glucuronide, periplasmatic, no gene assigned.
- SKF 104557 (N-Despropyl Ropinirole) [cytosol] -> SKF 104557 (N-Despropyl Ropinirole) [periplasm]. beta-glucuronidase reaction product export SKF 104557  (N-Despropyl Ropinirole), periplasmatic, no gene assigned.
- SKF 104557 (N-Despropyl Ropinirole) [extracellular space] <-> SKF 104557 (N-Despropyl Ropinirole) [periplasm]. SKF 104557  (N-Despropyl Ropinirole) diffusion extracellular to periplasm, no gene assigned.
- SKF 96990 Glucuronide [extracellular space] <-> SKF 96990 Glucuronide [periplasm]. SKF 96990 Glucuronide diffusion extracellular to periplasm, no gene assigned.
- H+ [periplasm] + SKF 96990 Glucuronide [periplasm] -> H+ [cytosol] + SKF 96990 Glucuronide [cytosol]. Glucuronate transport in via proton symport SKF 96990 Glucuronide, periplasmatic, no gene assigned.
- SKF 96990 [cytosol] -> SKF 96990 [periplasm]. beta-glucuronidase reaction product export SKF 96990, periplasmatic, no gene assigned.
- SKF 96990 [extracellular space] <-> SKF 96990 [periplasm]. SKF 96990 diffusion extracellular to periplasm, no gene assigned.
- SKF 89124 Glucuronide [extracellular space] <-> SKF 89124 Glucuronide [periplasm]. SKF 89124 Glucuronide diffusion extracellular to periplasm, no gene assigned.
- H+ [periplasm] + SKF 89124 Glucuronide [periplasm] -> H+ [cytosol] + SKF 89124 Glucuronide [cytosol]. Glucuronate transport in via proton symport SKF 89124 Glucuronide, periplasmatic, no gene assigned.
- Hydroxy Ropinirole [cytosol] -> Hydroxy Ropinirole [periplasm]. beta-glucuronidase reaction product export Hydroxy Ropinirole, periplasmatic, no gene assigned.
- Hydroxy Ropinirole [extracellular space] <-> Hydroxy Ropinirole [periplasm]. Hydroxy Ropinirole diffusion extracellular to periplasm, no gene assigned.
- rosuvastatin-glucuronide [extracellular space] <-> rosuvastatin-glucuronide [periplasm]. rosuvastatin-glucuronide diffusion extracellular to periplasm, no gene assigned.
- H+ [periplasm] + rosuvastatin-glucuronide [periplasm] -> H+ [cytosol] + rosuvastatin-glucuronide [cytosol]. Glucuronate transport in via proton symport rosuvastatin-glucuronide, periplasmatic, no gene assigned.
- rosuvastatin [cytosol] -> rosuvastatin [periplasm]. beta-glucuronidase reaction product export rosuvastatin, periplasmatic, no gene assigned.
- rosuvastatin [extracellular space] <-> rosuvastatin [periplasm]. rosuvastatin diffusion extracellular to periplasm, no gene assigned.
- R-6-Hydroxywarfarin Glucuronate [extracellular space] <-> R-6-Hydroxywarfarin Glucuronate [periplasm]. R-6-Hydroxywarfarin Glucuronate diffusion extracellular to periplasm, no gene assigned.
- R-6-Hydroxywarfarin Glucuronate [periplasm] + H+ [periplasm] -> R-6-Hydroxywarfarin Glucuronate [cytosol] + H+ [cytosol]. Glucuronate transport in via proton symport R-6-Hydroxywarfarin Glucuronate, periplasmatic, no gene assigned.
- R-6-Hydroxywarfarin [cytosol] -> R-6-Hydroxywarfarin [periplasm]. beta-glucuronidase reaction product export R-6-Hydroxywarfarin, periplasmatic, no gene assigned.
- R-6-Hydroxywarfarin [extracellular space] <-> R-6-Hydroxywarfarin [periplasm]. R-6-Hydroxywarfarin diffusion extracellular to periplasm, no gene assigned.
- R-7-Hydroxy Warfarin Glucuronate [extracellular space] <-> R-7-Hydroxy Warfarin Glucuronate [periplasm]. R-7-Hydroxy Warfarin Glucuronate diffusion extracellular to periplasm, no gene assigned.
- R-7-Hydroxy Warfarin Glucuronate [periplasm] + H+ [periplasm] -> R-7-Hydroxy Warfarin Glucuronate [cytosol] + H+ [cytosol]. Glucuronate transport in via proton symport R-7-Hydroxy Warfarin Glucuronate, periplasmatic, no gene assigned.
- R-7-Hydroxywarfarin [cytosol] -> R-7-Hydroxywarfarin [periplasm]. beta-glucuronidase reaction product export R-7-Hydroxywarfarin, periplasmatic, no gene assigned.
- R-7-Hydroxywarfarin [extracellular space] <-> R-7-Hydroxywarfarin [periplasm]. R-7-Hydroxywarfarin diffusion extracellular to periplasm, no gene assigned.
- R-8-Hydroxywarfarin Glucuronate [extracellular space] <-> R-8-Hydroxywarfarin Glucuronate [periplasm]. R-8-Hydroxywarfarin Glucuronate diffusion extracellular to periplasm, no gene assigned.
- R-8-Hydroxywarfarin Glucuronate [periplasm] + H+ [periplasm] -> R-8-Hydroxywarfarin Glucuronate [cytosol] + H+ [cytosol]. Glucuronate transport in via proton symport R-8-Hydroxywarfarin Glucuronate, periplasmatic, no gene assigned.
- R-8-Hydroxywarfarin [cytosol] -> R-8-Hydroxywarfarin [periplasm]. beta-glucuronidase reaction product export R-8-Hydroxywarfarin, periplasmatic, no gene assigned.
- R-8-Hydroxywarfarin [extracellular space] <-> R-8-Hydroxywarfarin [periplasm]. R-8-Hydroxywarfarin diffusion extracellular to periplasm, no gene assigned.
- Salicin [extracellular space] <-> Salicin [periplasm]. Salicin diffusion extracellular to periplasm, no gene assigned.
- Phosphoenolpyruvate [cytosol] + Salicin [periplasm] -> Pyruvate [cytosol] + Salicin 6-phosphate [cytosol]. salicin transport via PEP:Pyr PTS, periplasmatic, no gene assigned.
- D-glucitol [extracellular space] <-> D-glucitol [periplasm]. D-glucitol diffusion extracellular to periplasm, no gene assigned.
- Phosphoenolpyruvate [cytosol] + D-glucitol [periplasm] -> Pyruvate [cytosol] + D-Sorbitol 6-phosphate [cytosol]. D sorbitol transport via PEPPyr PTS, periplasmatic, no gene assigned.
- Sb-611855 (Intermediate Of M3) [cytosol] -> Sb-611855 (Intermediate Of M3) [periplasm]. beta-glucuronidase reaction product export Sb-611855 (Intermediate Of M3), periplasmatic, no gene assigned.
- Sb-611855 (Intermediate Of M3) [extracellular space] <-> Sb-611855 (Intermediate Of M3) [periplasm]. Sb-611855 (Intermediate Of M3) diffusion extracellular to periplasm, no gene assigned.
- Sb_Y (Intermediate Of M4) [cytosol] -> Sb_Y (Intermediate Of M4) [periplasm]. beta-glucuronidase reaction product export Sb_Y (Intermediate Of M4), periplasmatic, no gene assigned.
- Sb_Y (Intermediate Of M4) [extracellular space] <-> Sb_Y (Intermediate Of M4) [periplasm]. Sb_Y (Intermediate Of M4) diffusion extracellular to periplasm, no gene assigned.
- SCH 488128 [extracellular space] <-> SCH 488128 [periplasm]. SCH 488128 diffusion extracellular to periplasm, no gene assigned.
- H+ [periplasm] + SCH 488128 [periplasm] -> H+ [cytosol] + SCH 488128 [cytosol]. Glucuronate transport in via proton symport SCH 488128, periplasmatic, no gene assigned.
- SCH 57871 Glucuronide [extracellular space] <-> SCH 57871 Glucuronide [periplasm]. SCH 57871 Glucuronide diffusion extracellular to periplasm, no gene assigned.
- H+ [periplasm] + SCH 57871 Glucuronide [periplasm] -> H+ [cytosol] + SCH 57871 Glucuronide [cytosol]. Glucuronate transport in via proton symport SCH 57871 Glucuronide, periplasmatic, no gene assigned.

Subsystem: Transport, periplasmatic